# Cardiolipin Biosynthesis CL(14:0/i-14:0/a-15:0/i-24:0) (SMP0203126, PW204819)

Organism: Homo sapiens
Category: Metabolic

## Summary
Cardiolipin (CL) is an important component of the inner mitochondrial membrane where it constitutes about 20% of the total lipid composition. It is essential for the optimal function of numerous enzymes that are involved in mitochondrial energy metabolism (Wikipedia). Cardiolipin biosynthesis occurs mainly in the mitochondria, but there also exists an alternative synthesis route for CDP-diacylglycerol that takes place in the endoplasmic reticulum. This second route may supplement this pathway. All membrane-localized enzymes are coloured dark green in the image. First, dihydroxyacetone phosphate (or glycerone phosphate) from glycolysis is used by the cytosolic enzyme glycerol-3-phosphate dehydrogenase [NAD(+)] to synthesize sn-glycerol 3-phosphate. Second, the mitochondrial outer membrane enzyme glycerol-3-phosphate acyltransferase esterifies an acyl-group to the sn-1 position of sn-glycerol 3-phosphate to form 1-acyl-sn-glycerol 3-phosphate (lysophosphatidic acid or LPA). Third, the enzyme 1-acyl-sn-glycerol-3-phosphate acyltransferase converts LPA into phosphatidic acid (PA or 1,2-diacyl-sn-glycerol 3-phosphate) by esterifying an acyl-group to the sn-2 position of the glycerol backbone. PA is then transferred to the inner mitochondrial membrane to continue cardiolipin synthesis. Fourth, magnesium-dependent phosphatidate cytidylyltransferase catalyzes the conversion of PA into CDP-diacylglycerol. Fifth, CDP-diacylglycerol--glycerol-3-phosphate 3-phosphatidyltransferase synthesizes phosphatidylglycerophosphate (PGP). Sixth, phosphatidylglycerophosphatase and protein-tyrosine phosphatase dephosphorylates PGP to form phosphatidylglycerol (PG). Last, cardiolipin synthase catalyzes the synthesis of cardiolipin by transferring a phosphatidyl group from a second CDP-diacylglycerol to PG. It requires a divalent metal cation cofactor.

## Reactions among these elements
1. Dihydroxyacetone phosphate + NADH => Glycerol 3-phosphate + NAD; catalysed by Glycerol-3-phosphate dehydrogenase [NAD(+)], cytoplasmic (GPD1)
2. Tetradecanoyl-CoA  + Glycerol 3-phosphate => Coenzyme A + LysoPA(14:0/0:0); catalysed by Glycerol-3-phosphate acyltransferase (GPAM), glycerol-3-phosphate acyltransferase

## Proteins
Glycerol-3-phosphate dehydrogenase [NAD(+)], cytoplasmic (GPD1, P21695); 1-Acyl-sn-glycerol-3-phosphate acyltransferase epsilon (AGPAT5, Q9NUQ2); Phosphatidate cytidylyltransferase 2 (CDS2, O95674); CDP-diacylglycerol--glycerol-3-phosphate 3-phosphatidyltransferase, mitochondrial (PGS1, Q32NB8); Phosphatidylglycerophosphatase and protein-tyrosine phosphatase 1 (PTPMT1, Q8WUK0); Cardiolipin synthase (CRLS1, Q9UJA2); Glycerol-3-phosphate acyltransferase

## Genes in the diagram
GPAM

## Metabolites
CDP-DG(a-15:0/i-24:0); Coenzyme A; Cytidine monophosphate; Cytidine triphosphate; Dihydroxyacetone phosphate; Glycerol 3-phosphate; Hydrogen Ion; Isotetradecanoyl-CoA; LysoPA(14:0/0:0); NAD; NADH; PG(16:0/16:0); Phosphate; Pyrophosphate; Tetradecanoyl-CoA ; Water

## References
PMID 16678169, PMID 21173190, PMID 22409430, PMID 16460752, PMID 24549054, PMID 7772607, PMID 14702039, PMID 17974005